Fischerella-sp-NIES-3754 (paromita98/RECONSTRUCTION-OF-GENOME-SCALE-METABOLIC-MODEL): acetylene degradation
Organism: an organism or community that the file does not name
21 reactions and 1 gene.

- ATP + Acetate ⇌ ADP + Acetylphosphate in the cytosol. ATP:acetate phosphotransferase (EC 2.7.2.1), encoded by NZ_AP017305_1_2369236_2368022.
- Phosphate + Acetyl-CoA ⇌ CoA + Acetylphosphate in the cytosol. acetyl-CoA:phosphate acetyltransferase (EC 2.3.1.8), no gene assigned.
- NAD + Ethanol ⇌ H+ + NADH + Acetaldehyde in the cytosol. Ethanol:NAD+ oxidoreductase (EC 1.1.1.1), no gene assigned.
- NAD + CoA + Acetaldehyde ⇌ H+ + NADH + Acetyl-CoA in the cytosol. acetaldehyde:NAD+ oxidoreductase (CoA-acetylating) (EC 1.2.1.10), no gene assigned.
- NAD + Glycerol ⇌ H+ + NADH + D-Glyceraldehyde in the cytosol. Glycerol:NAD+ oxidoreductase (EC 1.1.1.1), no gene assigned.
- NAD + CoA + Butanal ⇌ H+ + NADH + Butyryl-CoA in the cytosol. butanal:NAD+ oxidoreductase (CoA-acylating) (EC 1.2.1.10), no gene assigned.
- NAD + Retinol ⇌ H+ + NADH + Retinal in the cytosol. Retinol:NAD+ oxidoreductase (EC 1.1.1.1), no gene assigned.
- H+ + NADH + Propanal ⇌ NAD + Optal in the cytosol. Propane-1,3-diol:NAD+ 1-oxidoreductase (EC 1.1.1.1), no gene assigned.
- NAD + 2-phenylethanol ⇌ H+ + NADH + alpha-Tolualdehyde in the cytosol. Phenylethylalcohol:NAD+ oxidoreductase (EC 1.1.1.1), no gene assigned.
- NAD + Tyrosol ⇌ H+ + NADH + 4-Hydroxyphenylacetaldehyde in the cytosol. 4-Hydroxyphenylethanol:NAD+ oxidoreductase (EC 1.1.1.1), no gene assigned.
- NAD + 5beta-Cholestane-3alpha,7alpha,26-triol ⇌ H+ + NADH + 3alpha,7alpha-Dihydroxy-5beta-cholestan-26-al in the cytosol. rxn03282 (EC 1.1.1.1), no gene assigned.
- NAD + 3,4-Dihydroxyphenylethyleneglycol ⇌ H+ + NADH + 3,4-Dihydroxymandelaldehyde in the cytosol. 3,4-Dihydroxyphenylethyleneglycol:NAD+ oxidoreductase (EC 1.1.1.1), no gene assigned.
- NAD + Isoamyl alcohol ⇌ H+ + NADH + 3-Methylbutanal in the cytosol. 3-Methylbutanol:NAD(P) oxidoreductase (EC 1.1.1.1), no gene assigned.
- NAD + 1-Naphthalenemethanol ⇌ H+ + NADH + 1-Naphthaldehyde in the cytosol. 1-hydroxymethylnaphthalene:NAD+ oxidoreductase (EC 1.1.1.1), no gene assigned.
- NAD + (2-Naphthyl)methanol ⇌ H+ + NADH + 2-Naphthaldehyde in the cytosol. (2-naphthyl)methanol:NAD+ oxidoreductase (EC 1.1.1.1), no gene assigned.
- H+ + NADH + Chloral hydrate → H2O + NAD + Trichloroethanol in the cytosol. Trichloroethanol:NAD+ oxidoreductase (EC 1.1.1.1), no gene assigned.
- H+ + NADH + Aldophosphamide ⇌ NAD + Alcophosphamide in the cytosol. alcophosphamide:NAD+ oxidoreductase (EC 1.1.1.1), no gene assigned.
- NAD + 2-Phenyl-1,3-propanediol monocarbamate ⇌ H+ + NADH + 3-Carbamoyl-2-phenylpropionaldehyde in the cytosol. 2-phenyl-1,3-propanediol monocarbamate:NAD+ oxidoreductase (EC 1.1.1.1), no gene assigned.
- NAD + 4-Hydroxy-5-phenyltetrahydro-1,3-oxazin-2-one ⇌ H+ + NADH + 5-Phenyl-1,3-oxazinane-2,4-dione in the cytosol. 4-hydroxy-5-phenyltetrahydro-1,3-oxazin-2-one:NAD+ oxidoreductase (EC 1.1.1.1), no gene assigned.
- NAD + trans-3-Chloro-2-propene-1-ol ⇌ H+ + NADH + 3-Chloroallyl aldehyde in the cytosol. trans-3-Chloro-2-propene-1-ol:NAD+ oxidoreductase (EC 1.1.1.1), no gene assigned.
- NAD + cis-3-Chloro-2-propene-1-ol ⇌ H+ + NADH + cis-3-Chloroallyl aldehyde in the cytosol. cis-3-Chloro-2-propene-1-ol:NAD+ oxidoreductase (EC 1.1.1.1), no gene assigned.